# Biosynthesis of nucleotide sugars - Luteimonas chenhongjianii
KEGG pathway lum01250
Organism: Luteimonas chenhongjianii (Prokaryotes > Bacteria > other Gammaproteobacteria > Luteimonas)
Projected from a reference pathway through KEGG orthologs, so not all of it need apply to this organism.
Only part of this genome's gene assignments is listed here.
Class: Pathway map

dTDP-L-Rha biosynthesis, Glc-1P => dTDP-L-Rha (module M00793, complete in this genome)
1) D-Glucose 1-phosphate => dTDP-glucose. dTTP + D-Glucose 1-phosphate <=> Diphosphate + dTDP-glucose (R02328, EC 2.7.7.24). Catalysed by glucose-1-phosphate thymidylyltransferase: rfbA (CNR27_14710).
2) dTDP-glucose => dTDP-4-oxo-6-deoxy-D-glucose. dTDP-glucose <=> dTDP-4-oxo-6-deoxy-D-glucose + H2O (R06513, EC 4.2.1.46). Catalysed by dTDP-glucose 4,6-dehydratase: rfbB (CNR27_14715).
3) dTDP-4-oxo-6-deoxy-D-glucose <=> dTDP-4-dehydro-beta-L-rhamnose (R06514, EC 5.1.3.13). Catalysed by dTDP-4-dehydrorhamnose 3,5-epimerase: rfbC (CNR27_14705).
4) dTDP-4-dehydro-beta-L-rhamnose => dTDP-L-rhamnose. dTDP-L-rhamnose + NADP+ <=> dTDP-4-dehydro-beta-L-rhamnose + NADPH + H+ (R02777, EC 1.1.1.133). Catalysed by dTDP-4-dehydrorhamnose reductase: rfbD (CNR27_14700).

UDP-MurNAc biosynthesis, Fru-6P => UDP-MurNAc (module M00995, complete in this genome)
1) D-Fructose 6-phosphate => D-Glucosamine 6-phosphate. L-Glutamine + D-Fructose 6-phosphate <=> L-Glutamate + D-Glucosamine 6-phosphate (R00768, EC 2.6.1.16). Catalysed by glutamine---fructose-6-phosphate transaminase (isomerizing): glmS (CNR27_00400).
2) D-Glucosamine 6-phosphate => alpha-D-Glucosamine 1-phosphate. Reaction R02060.
3) alpha-D-Glucosamine 1-phosphate => N-Acetyl-alpha-D-glucosamine 1-phosphate. Acetyl-CoA + alpha-D-Glucosamine 1-phosphate <=> CoA + N-Acetyl-alpha-D-glucosamine 1-phosphate (R05332, EC 2.3.1.157). Catalysed by bifunctional UDP-N-acetylglucosamine pyrophosphorylase / glucosamine-1-phosphate N-acetyltransferase: glmU (CNR27_00440).
4) N-Acetyl-alpha-D-glucosamine 1-phosphate => UDP-N-acetyl-alpha-D-glucosamine. UTP + N-Acetyl-alpha-D-glucosamine 1-phosphate <=> Diphosphate + UDP-N-acetyl-alpha-D-glucosamine (R00416, EC 2.7.7.23). Catalysed by bifunctional UDP-N-acetylglucosamine pyrophosphorylase / glucosamine-1-phosphate N-acetyltransferase: glmU.
5) UDP-N-acetyl-alpha-D-glucosamine => UDP-N-acetyl-3-(1-carboxyvinyl)-D-glucosamine. Phosphoenolpyruvate + UDP-N-acetyl-alpha-D-glucosamine <=> UDP-N-acetyl-3-(1-carboxyvinyl)-D-glucosamine + Orthophosphate (R00660, EC 2.5.1.7). Catalysed by UDP-N-acetylglucosamine 1-carboxyvinyltransferase: murA (CNR27_13330).
6) UDP-N-acetyl-3-(1-carboxyvinyl)-D-glucosamine => UDP-N-acetylmuramate. Reaction R03191 or R03192.

UDP-GalNAcA biosynthesis, UDP-GlcNAc => UDP-GalNAcA (module M01036, complete in this genome)
1) UDP-N-acetyl-alpha-D-glucosamine => UDP-N-acetyl-2-amino-2-deoxy-D-glucuronate. UDP-N-acetyl-alpha-D-glucosamine + 2 NAD+ + H2O <=> UDP-N-acetyl-2-amino-2-deoxy-D-glucuronate + 2 NADH + 2 H+ (R00421, EC 1.1.1.136). Catalysed by UDP-N-acetyl-D-glucosamine/UDP-N-acetyl-D-galactosamine dehydrogenase: CNR27_00750.
2) UDP-N-acetyl-2-amino-2-deoxy-D-glucuronate <=> UDP-N-acetyl-D-galactosaminuronic acid (R08706, EC 5.1.3.45). Catalysed by UDP-N-acetylglucosamine/UDP-N-acetyl-alpha-D-glucosaminouronate 4-epimerase: CNR27_00755.
3) From the substrate of step 1: UDP-N-acetyl-alpha-D-glucosamine <=> UDP-N-acetyl-D-galactosamine (R00418, EC 5.1.3.7). Catalysed by UDP-N-acetylglucosamine/UDP-N-acetyl-alpha-D-glucosaminouronate 4-epimerase: CNR27_00755.
4) UDP-N-acetyl-D-galactosamine => UDP-N-acetyl-D-galactosaminuronic acid. UDP-N-acetyl-D-galactosamine + 2 NAD+ + H2O <=> UDP-N-acetyl-D-galactosaminuronic acid + 2 NADH + 2 H+ (R06894, EC 1.1.1.-). Catalysed by UDP-N-acetyl-D-glucosamine/UDP-N-acetyl-D-galactosamine dehydrogenase: CNR27_00750.

UDP-Glc biosynthesis, Glc => UDP-Glc (module M00549, complete in this genome)
1) alpha-D-Glucose => alpha-D-Glucose 6-phosphate. ATP + alpha-D-Glucose <=> ADP + alpha-D-Glucose 6-phosphate (R01786, EC 2.7.1.2). Catalysed by glucokinase: glk (CNR27_10065).
2) alpha-D-Glucose 6-phosphate => D-Glucose 1-phosphate. D-Glucose 1-phosphate <=> alpha-D-Glucose 6-phosphate (R00959, EC 5.4.2.2). Catalysed by phosphomannomutase / phosphoglucomutase: CNR27_02850, CNR27_14690.
3) D-Glucose 1-phosphate => UDP-glucose. UTP + D-Glucose 1-phosphate <=> Diphosphate + UDP-glucose (R00289, EC 2.7.7.9). Catalysed by UTP--glucose-1-phosphate uridylyltransferase: galU (CNR27_11510).

CMP-KDO biosynthesis, ribulose-5P => CMP-KDO (module M00063, complete in this genome)
1) D-Ribulose 5-phosphate => D-Arabinose 5-phosphate. D-Arabinose 5-phosphate <=> D-Ribulose 5-phosphate (R01530, EC 5.3.1.13). Catalysed by arabinose-5-phosphate isomerase: CNR27_13340.
2) D-Arabinose 5-phosphate => 3-Deoxy-D-manno-octulosonate 8-phosphate. Reaction R03254.
3) 3-Deoxy-D-manno-octulosonate 8-phosphate => 3-Deoxy-D-manno-octulosonate. Reaction R03350.
4) 3-Deoxy-D-manno-octulosonate => CMP-3-deoxy-D-manno-octulosonate. CTP + 3-Deoxy-D-manno-octulosonate <=> Diphosphate + CMP-3-deoxy-D-manno-octulosonate (R03351, EC 2.7.7.38). Catalysed by 3-deoxy-manno-octulosonate cytidylyltransferase (CMP-KDO synthetase): kdsB (CNR27_07625).

Further reactions
D-Mannose 6-phosphate <=> D-Mannose 1-phosphate (R01818, EC 5.4.2.8). Catalysed by phosphomannomutase / phosphoglucomutase: CNR27_02850, CNR27_14690.
N-Acetylmuramic acid 6-phosphate => N-Acetylmuramate. N-Acetylmuramic acid 6-phosphate + H2O <=> N-Acetylmuramate + Orthophosphate (R11785, EC 3.1.3.105). Catalysed by N-acetyl-D-muramate 6-phosphate phosphatase: gph (CNR27_09375).
UDP-glucose <=> UDP-alpha-D-galactose (R00291, EC 5.1.3.2). Catalysed by UDP-glucose 4-epimerase: galE (CNR27_02050).
alpha-D-Glucose 6-phosphate <=> D-Fructose 6-phosphate (R13199, EC 5.3.1.9). Catalysed by glucose-6-phosphate isomerase: CNR27_06805.

Modules complete in this genome
CMP-KDO biosynthesis, ribulose-5P => CMP-KDO (M00063)
UDP-Glc biosynthesis, Glc => UDP-Glc (M00549)
dTDP-L-Rha biosynthesis, Glc-1P => dTDP-L-Rha (M00793)
UDP-GlcNAc biosynthesis, prokaryotes, Fru-6P => UDP-GlcNAc (M00909)
UDP-MurNAc biosynthesis, Fru-6P => UDP-MurNAc (M00995)
UDP-GalNAcA biosynthesis, UDP-GlcNAc => UDP-GalNAcA (M01036)
UDP-MurNAc biosynthesis, anhMurNAc => UDP-MurNAc (M00996)
GDP-Man biosynthesis, Fru-6P => GDP-Man (M01000)
